868129.3 (emmamglass/bacterialvaginosis_interactions): Transport
Organism: Prevotella bivia DSM 20514
57 reactions.
The model file names no subsystems; reactions are grouped by the subsystem or pathway that their identifiers have in BiGG, VMH, KEGG or MetaCyc, so a group may be only a fragment of its pathway.

1. Transport of dethiobiotin, mitochondrial (rxn13121_c)
   Dethiobiotin [extracellular] ⇌ Dethiobiotin [cytosol]

2. farnesyl diphosphate transport (mitochondrial) (rxn13290_c)
   Farnesyldiphosphate [extracellular] ⇌ Farnesyldiphosphate [cytosol]

3. manganese transport in via proton symport (rxn05618_c), EC 2.A.55.-.-
   Mn2+ [extracellular] + H+ [extracellular] ⇌ Mn2+ [cytosol] + H+ [cytosol]

4. Thiamine Diphosphate Transport (Plastidial Membrane) (rxn32561_c)
   TPP [extracellular] ⇌ TPP [cytosol]

5. dAMP transport via diffusion (extracellular to periplasm) (rxn08303_c)
   dAMP [extracellular] ⇌ dAMP [cytosol]

6. fatty acid peroxisomal transport via ABC system (rxn09851_c)
   Tetradecenoyl-CoA [extracellular] + H2O [extracellular] + ATP [cytosol] ⇌ Tetradecenoyl-CoA [cytosol] + ADP [cytosol] + Phosphate [cytosol] + H+ [cytosol]

7. rxn11080 (rxn11080_c), EC 3.A.1.3.-
   L-Cystine [extracellular] + H2O [extracellular] + ATP [cytosol] → ADP [cytosol] + Phosphate [cytosol] + H+ [cytosol] + L-Cystine [cytosol]

8. LalaDgluMdapDala (pentapeptide) transport via diffusion (extracellular to periplasm) (rxn08009_c)
   L-alanine-D-glutamate-meso-2,6-diaminoheptanedioate-D-alanine [extracellular] ⇌ L-alanine-D-glutamate-meso-2,6-diaminoheptanedioate-D-alanine [cytosol]

9. all-trans-Octaprenyl diphosphate (rxn09732_c)
   Farnesylfarnesylgeraniol [extracellular] ⇌ Farnesylfarnesylgeraniol [cytosol]

10. succinate dehydrogenase (methylmenaquinol 7: 0proton) (rxn13707_c), EC 1.3.99.1
   methymenaquinol 7 [extracellular] + Fumarate [extracellular] ⇌ methylmenaquinone 7 [cytosol] + Succinate [cytosol]

11. Co(III) Reductase: S. oneidensis (rxn13679_c)
   methymenaquinol 7 [extracellular] + 2 Co3+ [extracellular] ⇌ 2 H+ [cytosol] + 2 Co2+ [cytosol] + methylmenaquinone 7 [cytosol]

12. citrate transport in via Co complex (rxn05522_c)
   H+ [extracellular] + Citrate [extracellular] + Co2+ [extracellular] ⇌ H+ [cytosol] + Citrate [cytosol] + Co2+ [cytosol]

13. Tricarboxylate Transport Protein (rxn09777_c)
   Isocitrate [extracellular] + Citrate [extracellular] ⇌ Citrate [cytosol] + Isocitrate [cytosol]

14. D-alanyl-D-alanine (DalaDala) transport via diffusion (extracellular to periplasm) (rxn08099_c)
   Ala-Ala [extracellular] ⇌ Ala-Ala [cytosol]

15. L-Prolinylglycine transport via diffusion (extracellular to periplasm) (rxn09190_c)
   L-Prolinylglycine [extracellular] ⇌ L-Prolinylglycine [cytosol]

16. Light_rxn_1 (rxn31584_c)
   2 NADPH [cytosol] + O2 [cytosol] + 14 H+ [cytosol] → 2 H2O [extracellular] + 2 NADP [cytosol] + 12 H+ [extracellular]

17. ammonium transport out via K+ antiport (rxn10868_c)
   NH3 [extracellular] + K+ [extracellular] ⇌ NH3 [cytosol] + K+ [cytosol]

18. glycerophoglycerol transport via diffusion (extracellular to periplasm) (rxn08562_c)
   Glycerophosphoglycerol [extracellular] ⇌ Glycerophosphoglycerol [cytosol]

19. - (rxn33265_c)
   Canavanine [extracellular] ⇌ Canavanine [cytosol]

20. Dipeptide transport (ala-leu) (rxn30267_c)
   L-ala-L-leu [extracellular] ⇌ L-ala-L-leu [cytosol]

21. myo-inositol phosphate transport via diffusion (extracellular to periplasm) (rxn08925_c)
   Phytate [extracellular] ⇌ Phytate [cytosol]

22. magnesium (Mg+2) transport in/out via proton antiport (periplasm) (rxn08921_c)
   2 H+ [extracellular] + Mg [extracellular] ⇌ 2 H+ [cytosol] + Mg [cytosol]

23. Chloride/Proton Antiport (rxn08233_c)
   2 Cl- [extracellular] + H+ [extracellular] ⇌ H+ [cytosol] + 2 Cl- [cytosol]

24. Trans-Rxnavi-26568.Ce (rxn05468_c)
   O2 [extracellular] ⇌ O2 [cytosol]

25. fructoselysine transporter via diffusion (extracellular) (rxn08534_c)
   fructoselysine [extracellular] ⇌ fructoselysine [cytosol]

26. Ferric Iron Updtake (Oxidizing), Plasma Membrane (rxn34424_c)
   O2 [extracellular] + 4 H+ [extracellular] + 4 Fe2+ [extracellular] ⇌ 2 H2O [cytosol] + 4 fe3 [cytosol]

27. L-cystine transport (rxn30258_c)
   (2R)-2-azaniumyl-4-{[(2R)-2-azaniumyl-2-carboxylatoethyl]sulfanyl}butanoate [extracellular] ⇌ (2R)-2-azaniumyl-4-{[(2R)-2-azaniumyl-2-carboxylatoethyl]sulfanyl}butanoate [cytosol]

28. sphinganine 1-phosphate endoplasmic reticular transport (rxn13396_c)
   Sphinganine 1-phosphate [extracellular] ⇌ Sphinganine 1-phosphate [cytosol]

29. Dipeptide transport (gly-met) (rxn30275_c)
   gly-L-met [extracellular] ⇌ gly-L-met [cytosol]

30. KDO(2)-lipid IV A transport via vector (periplasm to extracellular) (rxn08761_c)
   kdo2-lipid iva [extracellular] ⇌ kdo2-lipid iva [cytosol]

31. Trans-Rxnbwi-115630.Ce.Maizeexp.Cmp-Kdo_Cmp-Kdo (rxn38758_c)
   CMP-KDO [extracellular] ⇌ CMP-KDO [cytosol]

32. Dipeptide transport (ala-his) (rxn30265_c)
   L-ala-L-his [extracellular] ⇌ L-ala-L-his [cytosol]

33. UDP-N-acetyl-D-glucosamine transport via diffusion (extracellular to periplasm) (rxn09342_c)
   UDP-N-acetylglucosamine [extracellular] ⇌ UDP-N-acetylglucosamine [cytosol]

34. Dipeptide transport (met-ala) (rxn30281_c)
   L-met-L-ala [extracellular] ⇌ L-met-L-ala [cytosol]

35. calcium / sodium antiporter (1:1) (rxn08188_c)
   Ca2+ [extracellular] + Na+ [extracellular] ⇌ Ca2+ [cytosol] + Na+ [cytosol]

36. 3-Methyl-2-oxopentanoate transport, diffusion, mitochondrial (rxn09798_c)
   3MOP [extracellular] ⇌ 3MOP [cytosol]

37. Intracellular_FADH2_transport (rxn31570_c)
   FADH2 [extracellular] ⇌ FADH2 [cytosol]

38. pantothenate mitochondrial transport (rxn09728_c)
   Pantoate [extracellular] ⇌ Pantoate [cytosol]

39. 5-Methyltetrahydrofolate transport via diffusion (rxn33529_c)
   5-Methyltetrahydrofolate [extracellular] ⇌ 5-Methyltetrahydrofolate [cytosol]

40. Cotransport of L-alanine and H+ (rxn47859_c)
   2 L-Alanine [extracellular] + 2 H+ [extracellular] ⇌ 2 L-Alanine [cytosol] + 2 H+ [cytosol]

41. Cotransport of L-methionine and H+ (rxn47471_c)
   2 L-Methionine [extracellular] + 2 H+ [extracellular] ⇌ 2 L-Methionine [cytosol] + 2 H+ [cytosol]

42. - (rxn32502_c)
   L-Glutamate [extracellular] + L-Proline [extracellular] ⇌ L-Glutamate [cytosol] + L-Proline [cytosol]

43. Cotransport of L-leucine and H+ (rxn46214_c)
   2 H+ [extracellular] + 2 L-Leucine [extracellular] ⇌ 2 H+ [cytosol] + 2 L-Leucine [cytosol]

44. Cotransport of L-cysteine and H+ (rxn47074_c)
   2 H+ [extracellular] + 2 L-Cysteine [extracellular] ⇌ 2 H+ [cytosol] + 2 L-Cysteine [cytosol]

45. sodium independent glutamine/arginine exchange (rxn27379_c)
   L-Arginine [extracellular] + L-Glutamine [extracellular] ⇌ L-Arginine [cytosol] + L-Glutamine [cytosol]

46. Trans-Rxnbwi-115637.Ce.Maizeexp.Ile_Ile (rxn05244_c)
   H+ [extracellular] + L-Isoleucine [extracellular] ⇌ H+ [cytosol] + L-Isoleucine [cytosol]

47. Cotransport of L-glycine and H+ (rxn42058_c)
   2 Glycine [extracellular] + 2 H+ [extracellular] ⇌ 2 Glycine [cytosol] + 2 H+ [cytosol]

48. Trans-Rxnbwi-115637.Ce.Maizeexp.Val_Val (rxn05669_c)
   H+ [extracellular] + L-Valine [extracellular] ⇌ H+ [cytosol] + L-Valine [cytosol]

49. Trans-Rxnbwi-115637.Ce.Maizeexp.Trp_Trp (rxn05663_c), EC 2.A.3.1.-
   L-Tryptophan [extracellular] + H+ [extracellular] ⇌ L-Tryptophan [cytosol] + H+ [cytosol]

50. Trans-Rxnbwi-115637.Ce.Maizeexp.Thr_Thr (rxn05300_c)
   H+ [extracellular] + L-Threonine [extracellular] ⇌ H+ [cytosol] + L-Threonine [cytosol]

51. Cotransport of L-serine and H+ (rxn42988_c)
   2 L-Serine [extracellular] + 2 H+ [extracellular] ⇌ 2 L-Serine [cytosol] + 2 H+ [cytosol]

52. L-asparate transport via proton symport (3 H) (rxn10155_c)
   L-Aspartate [extracellular] + 3 H+ [extracellular] ⇌ L-Aspartate [cytosol] + 3 H+ [cytosol]

53. L-Lysine Transport Out Via Proton Antiport Reversible (rxn05305_c)
   L-Lysine [extracellular] + H+ [extracellular] ⇌ L-Lysine [cytosol] + H+ [cytosol]

54. Cotransport of L-phenylalanine and H+ (rxn40745_c)
   2 L-Phenylalanine [extracellular] + 2 H+ [extracellular] ⇌ 2 L-Phenylalanine [cytosol] + 2 H+ [cytosol]

55. Trans-Rxnbwi-115637.Ce.Maizeexp.Tyr_Tyr (rxn05301_c), EC 2.A.3.1.-
   L-Tyrosine [extracellular] + H+ [extracellular] ⇌ H+ [cytosol] + L-Tyrosine [cytosol]

56. Trans-Rxnbwi-115637.Ce.Maizeexp.Asn_Asn (rxn05508_c)
   H+ [extracellular] + L-Asparagine [extracellular] ⇌ H+ [cytosol] + L-Asparagine [cytosol]

57. Cotransport of L-histidine and H+ (rxn44825_c)
   2 H+ [extracellular] + 2 L-Histidine [extracellular] ⇌ 2 H+ [cytosol] + 2 L-Histidine [cytosol]